KBase model GCF_001618885.1: Oxidative Phosphorylation
Organism: Staphylococcus condimenti
12 reactions and 16 genes.
The model file names no subsystems; reactions are grouped by the subsystem or pathway that their identifiers have in BiGG, VMH, KEGG or MetaCyc, so a group may be only a fragment of its pathway.

- 2 H+ [cytosol] + H2 [cytosol] + Ubiquinone-8 [cytosol] => 2 H+ [extracellular space] + Ubiquinol-8 [cytosol]. hydrogenase (ubiquinone-8: 2 protons) (EC 1.18.99.1), encoded by A4G25_RS04160.
- FADH2 + Ubiquinone-8 => FAD + H+ + Ubiquinol-8 in the cytosol. succinate dehyrdogenase, encoded by (A4G25_RS03885 and A4G25_RS03880) or A4G25_RS03890.
- NADH + H+ + 2-Demethylmenaquinone 8 => NAD + 2-Demethylmenaquinol 8 in the cytosol. quinone reductase (EC 1.6.5.2, 1.6.5.3), encoded by A4G25_RS05215 and A4G25_RS05200.
- NADH [cytosol] + 3.8 H+ [cytosol] + 2-Demethylmenaquinone 8 [cytosol] <=> NAD [cytosol] + 2.8 H+ [extracellular space] + 2-Demethylmenaquinol 8 [cytosol]. NADH dehydrogenase (demethylmenaquinone-8 & 2.8 protons) (EC 1.6.5.3), encoded by A4G25_RS09720.
- L-Lactate + Ubiquinone-8 => Pyruvate + Ubiquinol-8 in the cytosol. lactate oxidation (EC 1.1.2.3), encoded by A4G25_RS05965 and A4G25_RS00685.
- 2 H+ [cytosol] + Nitrate [cytosol] + Ubiquinol-8 [cytosol] => H2O [cytosol] + 2 H+ [extracellular space] + Nitrite [cytosol] + Ubiquinone-8 [cytosol]. Nitrate reductase (Ubiquinol-8) (EC 1.7.99.4), encoded by A4G25_RS10685 and A4G25_RS10680 and A4G25_RS10675 and A4G25_RS10670.
- 2 H+ [cytosol] + Nitrate [cytosol] + Menaquinol 8 [cytosol] <=> H2O [cytosol] + 2 H+ [extracellular space] + Nitrite [cytosol] + Menaquinone 8 [cytosol]. Nitrate reductase (Menaquinol-8), encoded by A4G25_RS10655 or (A4G25_RS10685 and A4G25_RS10680 and A4G25_RS10675 and A4G25_RS10670).
- NADH + H+ + Menaquinone 8 => NAD + Menaquinol 8 in the cytosol. NADH dehydrogenase (menaquinone-8 & 0 protons) (EC 1.6.5.3), encoded by A4G25_RS05215 and A4G25_RS05200.
- 0.5 O2 [cytosol] + 2 H+ [cytosol] + Menaquinol 8 [cytosol] => H2O [cytosol] + 2 H+ [extracellular space] + Menaquinone 8 [cytosol]. cytochrome oxidase bd (menaquinol-8: 2 protons), encoded by A4G25_RS04160 or A4G25_RS04155 or A4G25_RS03890.
- NADH [cytosol] + 3 H+ [cytosol] + Menaquinone 8 [cytosol] => NAD [cytosol] + 2 H+ [extracellular space] + Menaquinol 8 [cytosol]. NADH dehydrogenase (menaquinone-8 & 2 protons) (EC 1.6.5.3), encoded by A4G25_RS09720.
- Glycerol-3-phosphate + Menaquinone 8 => Glycerone-phosphate + Menaquinol 8 in the cytosol. glycerol-3-phosphate dehydrogenase (menaquinone-8) (EC 1.1.99.5), encoded by A4G25_RS02715.
- L-Lactate + Menaquinone 8 => Pyruvate + Menaquinol 8 in the cytosol. L-Lactate dehydrogenase (menaquinone) (EC 1.1.2.3), encoded by A4G25_RS05965 and A4G25_RS00685.

Genes: A4G25_RS04160, A4G25_RS03885, A4G25_RS03880, A4G25_RS03890, A4G25_RS05215, A4G25_RS05200, A4G25_RS05965, A4G25_RS00685, A4G25_RS09720, A4G25_RS02715, A4G25_RS10655, A4G25_RS10685, A4G25_RS10680, A4G25_RS10675, A4G25_RS10670, A4G25_RS04155